Unassigned in Clostridium sp KLE 1755
Subsystem of AGORA2 Clostridium sp KLE 1755, a genome-scale metabolic model of Clostridium sp KLE 1755, version 2.01. It holds 4 reactions and 7 genes.

reaction | equation | compartment | EC | gene rule | PMID
Oxaloacetate Decarboxylase | proton + Oxaloacetate -> Carbon dioxide + Pyruvate | cytosol | 1.1.1.38, 1.1.1.40, 4.1.1.-, 4.1.1.3 | HMPREF1548_RS16955 or (HMPREF1548_RS16950 or HMPREF1548_RS08015) | -
ATP:(R)-Glycerate 3-Phosphotransferase Ec:2.7.1.31 | ATP + D-glycerate -> 3-Phospho-D-glycerate + ADP + proton | cytosol | 2.7.1.31 | (HMPREF1548_RS19815 or HMPREF1548_RS19930) or HMPREF1548_RS28505 | -
Isocitrate:NADP+ Oxidoreductase (Decarboxylating) Ec:1.1.1.42 | Isocitrate + Nicotinamide adenine dinucleotide phosphate <-> oxalatosuccinate(3-) + proton + Nicotinamide adenine dinucleotide phosphate - reduced | cytosol | 1.1.1.42 | HMPREF1548_RS13390 | -
Oxalosuccinate:NADP+ Oxidoreductase (Decarboxylating) Ec:1.1.1.42 | oxalatosuccinate(3-) + proton -> 2-Oxoglutarate + Carbon dioxide | cytosol | 1.1.1.42 | HMPREF1548_RS13390 | -